Porphyrin and chlorophyll metabolism in Heliobacterium sp. N15.MGS-306
Subsystem of 1637507.0 (lanl/friendlyNets), a genome-scale metabolic model of Heliobacterium sp. N15.MGS-306. It holds 39 reactions and 37 genes.
The model file names no subsystems; reactions are grouped by the subsystem or pathway that their identifiers have in BiGG, VMH, KEGG or MetaCyc, so a group may be only a fragment of its pathway.

- Mg + Protoporphyrin + H2O + ATP → Phosphate + Mg-protoporphyrin IX + ADP + 3 H+ in the cytosol. Magnesium-protoporphyrin IX chelatase (EC 6.6.1.1), encoded by MBC9784222.1 or MBC9784220.1 or MBC9784221.1.
- S-Adenosyl-L-methionine + Mg-protoporphyrin IX ⇌ S-Adenosyl-homocysteine + Mg-Protoporphyrin IX 13-monomethyl ester in the cytosol. S-adenosyl-L-methionine:magnesium-protoporphyrin-IX O-methyltransferase (EC 2.1.1.11), encoded by MBC9784215.1.
- S-Adenosyl-L-methionine + Cobalt-precorrin 4 ⇌ S-Adenosyl-homocysteine + Cobalt-precorrin 5 + H+ in the cytosol. cobalt-precorrin-4 methyltransferase (EC 2.1.1.133), encoded by MBC9785778.1.
- S-Adenosyl-L-methionine + Cobalt-precorrin 5B ⇌ Cobalt-precorrin 6 + S-Adenosyl-homocysteine + H+ in the cytosol. S-adenosyl-L-methionine:cobalt-precorrin-5B (C1)-methyltransferase (EC 2.1.1.195), encoded by MBC9785775.1.
- Cobalt-precorrin 3 + S-Adenosyl-L-methionine ⇌ S-Adenosyl-homocysteine + Cobalt-precorrin 4 in the cytosol. precorrin-3B C17-methyltransferase (EC 2.1.1.131), encoded by MBC9785780.1.
- Cobalt-precorrin 6B + S-Adenosyl-L-methionine ⇌ S-Adenosyl-homocysteine + H+ + Cobalt-precorrin 7 in the cytosol. rxn07588 (EC 2.1.1.-, 2.1.1.132), encoded by MBC9785776.1.
- S-Adenosyl-L-methionine + Cobalt-precorrin 7 ⇌ S-Adenosyl-homocysteine + H+ + Cobalt-precorrin 8 in the cytosol. S-adenosyl-L-methionine:cobalt-precorrin-7 C5-methyltransferase (EC 2.1.1.289), encoded by MBC9785776.1.
- S-Adenosyl-L-methionine + Cobalt-precorrin 2 ⇌ Cobalt-factor III + S-Adenosyl-homocysteine + H+ in the cytosol. S-adenosyl-L-methionine:cobalt-factor-II C20-methyltransferase (EC 2.1.1.151), encoded by MBC9785777.1 or MBC9785141.1.
- Cobalt-precorrin 8 + 2 H+ ⇌ Cobyrinate in the cytosol. precorrin-8X methylmutase (EC 5.4.1.2, 5.4.99.60), encoded by MBC9785783.1.
- 2 H2O + 2 ATP + 2 L-Glutamine + Cobyrinate → Cob(II)yrinate diamide + 2 ADP + 2 Phosphate + 2 L-Glutamate + 2 H+ in the cytosol. cobyrinate:L-glutamine amido-ligase (ADP-forming) (EC 6.3.5.11), encoded by MBC9785788.1.
- tRNA-Glu + ATP + L-Glutamate → L-Glutamyl-tRNA-Glu + PPi + AMP + H+ in the cytosol. L-Glutamate:tRNA(Glu) ligase (AMP-forming) (EC 6.1.1.17, 6.1.1.24), encoded by MBC9785230.1 or MBC9785230.1.
- NADPH + H+ + L-Glutamyl-tRNA-Glu ⇌ NADP + L-Glutamate1-semialdehyde + tRNA-Glu in the cytosol. L-glutamate-semialdehyde: NADP+ oxidoreductase(L-glutamyl-tRNA(Glu)-forming) (EC 1.2.1.70), encoded by MBC9784203.1 or MBC9783170.1.
- 5-Aminolevulinate ⇌ L-Glutamate1-semialdehyde in the cytosol. (S)-4-Amino-5-oxopentanoate 4,5-aminomutase (EC 5.4.3.8), encoded by MBC9783178.1.
- Cobalt-precorrin 7 + S-Adenosyl-L-methionine → CO2 + S-Adenosyl-homocysteine + Cobalt-precorrin 8 in the cytosol. S-adenosyl-L-methionine:precorrin-7 C15-methyltransferase (C-12-decarboxylating) (EC 2.1.1.196), encoded by MBC9785776.1.
- NADPH + H+ + Cobalt-precorrin 6 ⇌ NADP + Cobalt-precorrin 6B in the cytosol. precorrin-6A reductase (EC 1.3.1.54), encoded by MBC9785781.1.
- H2O + Cobalt-precorrin 5 ⇌ Cobalt-precorrin 5B + Acetaldehyde in the cytosol. cobalt-precorrin 5A acylhydrolase (EC 3.7.1.12), encoded by MBC9785779.1.
- Cob(I)yrinate diamide + ATP + H+ → Triphosphate + Adenosyl cobyrinate diamide in the cytosol. ATP:cob(I)yrinic acid-a,c-diamide Cobeta-adenosyltransferase (EC 2.5.1.17), encoded by MBC9783106.1 or MBC9785789.1 or MBC9783844.1.
- 4 H2O + 4 ATP + 4 L-Glutamine + Adenosyl cobyrinate diamide → 4 ADP + 4 Phosphate + 4 L-Glutamate + 4 H+ + Adenosylcobyric acid in the cytosol. adenosylcobyric acid synthase (glutamine-hydrolysing) (EC 6.3.5.10), encoded by MBC9785786.1.
- (R)-1-Aminopropan-2-yl phosphate + Adenosylcobyric acid + ATP → Adenosyl cobinamide phosphate + ADP + Phosphate + H+ in the cytosol. adenosylcobyric acid:(R)-1-aminopropan-2-yl phosphate ligase (EC 6.3.1.10), encoded by MBC9785787.1.
- GTP + Adenosyl cobinamide phosphate → Adenosylcobinamide-GDP + PPi + H+ in the cytosol. Adenosyl cobinamide phosphate guanyltransferase (EC 2.7.7.62), encoded by MBC9785785.1.
- alpha-Ribazole + Adenosylcobinamide-GDP ⇌ Calomide + H+ + GMP in the cytosol. Adenosylcobalamin 5'-phosphate synthase (EC 2.7.8.26), encoded by MBC9785791.1.
- 1-Aminopropan-2-ol + ATP + Adenosylcobyric acid → ADP + Phosphate + H+ + Adenosyl cobinamide in the cytosol. adenosylcobyric acid:(R)-1-aminopropan-2-ol ligase (ADP-forming) (EC 6.3.1.10), encoded by MBC9785787.1.
- Adenosyl cobinamide + ATP → ADP + H+ + Adenosyl cobinamide phosphate in the cytosol. Adenosyl cobinamide kinase (EC 2.7.1.156), encoded by MBC9785785.1.
- GTP + Adenosyl cobinamide → GDP + H+ + Adenosyl cobinamide phosphate in the cytosol. rxn04413 (EC 2.7.1.156), encoded by MBC9785785.1.
- Chlorophyllide + Phytyl diphosphate + H+ → Chlorophyll a + PPi in the cytosol. chlorophyllide-a:phytyl-diphosphate phytyltransferase (EC 2.5.1.62), encoded by MBC9784213.1.
- 2 5-Aminolevulinate → 2 H2O + H+ + Porphobilinogen in the cytosol. 5-aminolevulinate hydro-lyase (adding 5-aminolevulinate and cyclizing; porphobilinogen-forming) (EC 4.2.1.24), encoded by MBC9783174.1.
- 4 Porphobilinogen + H2O → Hydroxymethylbilane + 4 NH3 in the cytosol. porphobilinogen:(4-[2-carboxyethyl]-3-[carboxymethyl]pyrrol-2-yl)methyltransferase (hydrolysing) (EC 2.5.1.61, 4.3.1.8), encoded by MBC9783171.1.
- Hydroxymethylbilane ⇌ UroporphyrinogenIII + H2O in the cytosol. Hydroxymethylbilane hydro-lyase(cyclizing) (EC 4.2.1.75), encoded by MBC9783172.1.
- Precorrin 2 + NAD ⇌ Sirohydrochlorin + NADH + 2 H+ in the cytosol. S-Adenosyl-L-methionine:uroporphyrin-III C-methyltransferase (EC 1.3.1.76), encoded by MBC9783169.1.
- Co2+ + Sirohydrochlorin ⇌ Cobalt-precorrin 2 + 2 H+ in the cytosol. sirohydrochlorin cobalt-lyase (EC 4.99.1.3), encoded by MBC9785782.1.
- Siroheme + 2 H+ ⇌ Sirohydrochlorin + Fe2+ in the cytosol. S-Adenosyl-L-methionine:uroporphyrin-III C-methyltransferase (EC 4.99.1.4), encoded by MBC9783169.1.
- 2 Cbl + NAD + H+ ⇌ 2 Vitamin B12r + NADH in the cytosol. cob(I)alamin:NAD+ oxidoreductase (EC 1.16.1.4), encoded by MBC9783842.1.
- Cobinamide + ATP + H+ → Triphosphate + Adenosyl cobinamide in the cytosol. ATP:cobinamide Cobeta-adenosyltransferase (EC 2.5.1.17), encoded by MBC9783106.1 or MBC9785789.1 or MBC9783844.1 or MBC9785789.1.
- ATP + Cbl → Calomide + Triphosphate in the cytosol. ATP:cob(I)alamin Co-beta-adenosyltransferase (EC 2.5.1.17), encoded by MBC9783106.1 or MBC9785789.1 or MBC9783844.1.
- ATP + L-Threonine → ADP + H+ + L-Threonine phosphate in the cytosol. ATP:L-threonine O-phosphotransferase (EC 2.7.1.-, 2.7.1.177), encoded by MBC9785792.1.
- L-Threonine phosphate + H+ → CO2 + (R)-1-Aminopropan-2-yl phosphate in the cytosol. L-threonine-O-3-phosphate carboxy-lyase (EC 4.1.1.81), encoded by MBC9785793.1.
- Dimethylbenzimidazole + Nicotinate ribonucleotide ⇌ Niacin + alpha-Ribazole 5'-phosphate + H+ in the cytosol. Nicotinate-nucleotide:dimethylbenzimidazole phospho-D-ribosyltransferase (EC 2.4.2.21), encoded by MBC9785790.1 or MBC9783107.1.
- H2O + alpha-Ribazole 5'-phosphate → Phosphate + alpha-Ribazole in the cytosol. alpha-ribazole 5-phosphate phosphatase (EC 3.1.3.73), no gene assigned.
- 2 H+ + Divinylprotochlorophyllide ⇌ Protochlorophyllide in the cytosol. rxn04158, encoded by MBC9784212.1.